Cardiolipin Biosynthesis CL(20:3(11Z,14Z,17Z)/20:3(11Z,14Z,17Z)/22:6(4Z,7Z,10Z,13Z,16Z,19Z)/22:6(4Z,7Z,10Z,13Z,16Z,19Z)) (SMP0248767)

Organism: Homo sapiens
Category: Metabolite Pathway / Metabolic

Summary:
Cardiolipin (CL) is an important component of the inner mitochondrial membrane where it constitutes about 20% of the total lipid composition. It is essential for the optimal function of numerous enzymes that are involved in mitochondrial energy metabolism (Wikipedia). Cardiolipin biosynthesis occurs mainly in the mitochondria, but there also exists an alternative synthesis route for CDP-diacylglycerol that takes place in the endoplasmic reticulum. This second route may supplement this pathway. All membrane-localized enzymes are coloured dark green in the image. First, dihydroxyacetone phosphate (or glycerone phosphate) from glycolysis is used by the cytosolic enzyme glycerol-3-phosphate dehydrogenase [NAD(+)] to synthesize sn-glycerol 3-phosphate. Second, the mitochondrial outer membrane enzyme glycerol-3-phosphate acyltransferase esterifies an acyl-group to the sn-1 position of sn-glycerol 3-phosphate to form 1-acyl-sn-glycerol 3-phosphate (lysophosphatidic acid or LPA). Third, the enzyme 1-acyl-sn-glycerol-3-phosphate acyltransferase converts LPA into phosphatidic acid (PA or 1,2-diacyl-sn-glycerol 3-phosphate) by esterifying an acyl-group to the sn-2 position of the glycerol backbone. PA is then transferred to the inner mitochondrial membrane to continue cardiolipin synthesis. Fourth, magnesium-dependent phosphatidate cytidylyltransferase catalyzes the conversion of PA into CDP-diacylglycerol. Fifth, CDP-diacylglycerol--glycerol-3-phosphate 3-phosphatidyltransferase synthesizes phosphatidylglycerophosphate (PGP). Sixth, phosphatidylglycerophosphatase and protein-tyrosine phosphatase dephosphorylates PGP to form phosphatidylglycerol (PG). Last, cardiolipin synthase catalyzes the synthesis of cardiolipin by transferring a phosphatidyl group from a second CDP-diacylglycerol to PG. It requires a divalent metal cation cofactor.

Reactions among these elements:
1. Dihydroxyacetone phosphate + NADH => Glycerol 3-phosphate + NAD; catalysed by Glycerol-3-phosphate dehydrogenase [NAD(+)], cytoplasmic (GPD1)

Proteins:
Glycerol-3-phosphate dehydrogenase [NAD(+)], cytoplasmic (GPD1, P21695); 1-Acyl-sn-glycerol-3-phosphate acyltransferase epsilon (AGPAT5, Q9NUQ2); Phosphatidate cytidylyltransferase 2 (CDS2, O95674); CDP-diacylglycerol--glycerol-3-phosphate 3-phosphatidyltransferase, mitochondrial (PGS1, Q32NB8); Phosphatidylglycerophosphatase and protein-tyrosine phosphatase 1 (PTPMT1, Q8WUK0); Cardiolipin synthase (CRLS1, Q9UJA2); Glycerol-3-phosphate acyltransferase

Genes in the diagram:
GPAM

Metabolites:
CDP-DG(22:6(4Z,7Z,10Z,13Z,16Z,19Z)/22:6(4Z,7Z,10Z,13Z,16Z,19Z)); Coenzyme A; Cytidine monophosphate; Cytidine triphosphate; Dihydroxyacetone phosphate; Eicosatrienoyl-CoA; Glycerol 3-phosphate; Hydrogen Ion; NAD; NADH; PG(16:0/16:0); Phosphate; Pyrophosphate; Water

References:
PMID 16678169, PMID 21173190, PMID 22409430, PMID 18238778, PMID 16460752, PMID 24549054, PMID 7772607, PMID 14702039, PMID 17974005